# Cardiolipin Biosynthesis CL(12:0/12:0/20:1(13Z)/26:0) (SMP0005286, PW006084)

Organism: Saccharomyces cerevisiae
Category: Metabolite Pathway / Metabolic

## Steps
1. Hydrogen Ion + Glycerone phosphate + NADPH => NADP + Glycerol 3-phosphate
2. (2E)-Hexadecenoyl-CoA + Glycerol 3-phosphate => Coenzyme A + 1-palmitoylglycerol 3-phosphate; catalysed by Glycerol-3-phosphate O-acyltransferase (GPT2, SCT1)
3. Palmityl-CoA + 1-palmitoylglycerol 3-phosphate => Coenzyme A + PA(12:0/12:0); catalysed by oleoyl-CoA: lysophosphatidate acyltransferase (LOA1, ALE1, TGL4, SLC1, TGL5)
4. Transport: PA(12:0/12:0) [Endoplasmic Reticulum] => PA(12:0/12:0) [Mitochondrial Outer Membrane]; transporter: ERMES COMPLEX (MMM1, MDM12, MDM10, MDM34)
5. Transport: PA(12:0/12:0) [Mitochondrial Outer Membrane] => PA(12:0/12:0) [Inner Membrane]; transporter: Ups1/Mdm35p heterodimer (UPS1, MDM35)
6. Cytidine triphosphate + Hydrogen Ion + PA(12:0/12:0) => CDP-DG(12:0/12:0) + Pyrophosphate; catalysed by Phosphatidate cytidylyltransferase (CDS1, TAM41); EC 2.7.7.41
7. CDP-DG(12:0/12:0) + Glycerol 3-phosphate => Cytidine monophosphate + PGP(12:0/12:0) + Hydrogen Ion; catalysed by CDP-diacylglycerol--glycerol-3-phosphate 3-phosphatidyltransferase (PGS1); EC 2.7.8.5
8. Water + PGP(12:0/12:0) => PG(12:0/12:0) + Phosphate; catalysed by Phosphatidylglycerophosphatase GEP4, mitochondrial (GEP4); EC 3.1.3.27
9. PG(12:0/12:0) + CDP-DG(20:1(13Z)/26:0) => Cytidine monophosphate + Hydrogen Ion + CL(12:0/12:0/20:1(13Z)/26:0); catalysed by Cardiolipin synthase (CMP-forming) (CRD1); EC 2.7.8.41
10. CL(12:0/12:0/20:1(13Z)/26:0) => CL(12:0/12:0/20:1(13Z)/26:0) (the change is not specified)
11. CL(12:0/12:0/20:1(13Z)/26:0) => 1-MLCL(0:0/12:0/12:0/20:1(13Z)); catalysed by lipase Cldp1 (CENPK1137D_3078)
12. 1-MLCL(0:0/12:0/12:0/20:1(13Z)) => 2-MLCL(16:0/16:0/16:0/0:0)
13. 2-MLCL(16:0/16:0/16:0/0:0) => 2-MLCL(16:0/16:0/16:0/0:0) (the change is not specified)
14. 2-MLCL(16:0/16:0/16:0/0:0) => CL(12:0/12:0/20:1(13Z)/26:0); catalysed by transacylase Taz1p (CENPK1137D_1833)

## Proteins
Glycerol-3-phosphate O-acyltransferase 2 (GPT2, P36148); Glycerol-3-phosphate O-acyltransferase 1 (SCT1, P32784); acyl-CoA:lyso-phospholipid acyltransferase (ALE1, Q08548); Probable 1-acyl-sn-glycerol-3-phosphate acyltransferase (SLC1, P33333); Lipase 4 (TGL4, P36165); Lysophosphatidic acid:oleoyl-CoA acyltransferase 1 (LOA1, Q06508); Lipase 5 (TGL5, Q12043); CDP-diacylglycerol--glycerol-3-phosphate 3-phosphatidyltransferase (PGS1, P25578); Phosphatidate cytidylyltransferase, mitochondrial (TAM41, P53230); Phosphatidylglycerophosphatase GEP4, mitochondrial (GEP4, P38812); Protein UPS1, mitochondrial (UPS1, Q05776); Mitochondrial distribution and morphology protein 34 (MDM34, P53083); Phosphatidate cytidylyltransferase (CDS1, P38221); Mitochondrial distribution and morphology protein 35 (MDM35, O60200); Maintenance of mitochondrial morphology protein 1 (MMM1, P41800); Mitochondrial distribution and morphology protein 10 (MDM10, P18409); Mitochondrial distribution and morphology protein 12 (MDM12, Q92328); Cardiolipin synthase (CMP-forming) (CRD1, Q07560); lipase Cldp1 (CENPK1137D_3078, N1P9W4); transacylase Taz1p (CENPK1137D_1833, N1NWI7)

## Metabolites
(2E)-Hexadecenoyl-CoA; 1-MLCL(0:0/12:0/12:0/20:1(13Z)); 1-palmitoylglycerol 3-phosphate; 2-MLCL(16:0/16:0/16:0/0:0); CDP-DG(12:0/12:0); CDP-DG(20:1(13Z)/26:0); CL(12:0/12:0/20:1(13Z)/26:0); Coenzyme A; Cytidine monophosphate; Cytidine triphosphate; Glycerol 3-phosphate; Glycerone phosphate; Hydrogen Ion; NADP; NADPH; PA(12:0/12:0); PG(12:0/12:0); PGP(12:0/12:0); Palmityl-CoA; Phosphate; Pyrophosphate; Water

## Summary
The biosynthesis of cardiolipin (CL) begins in the endoplasmic reticulum. Glycerone phosphate interacts with an NADPH resulting in the release of NADP and glycerol 3-phosphate. Glycerol 3-phosphate reacts with glycerol-3-phosphate O-acyltransferase resulting in the release of 1-acyl-sn-glycerol 3-phosphate (lysophosphatidic acid or LysoPA). The resulting compound reacts with an acyl-CoA via lysophosphatidate acyltransferase, resulting in the release of a phosphatidic acid (PA or 1,2-diacyl-sn-glycerol 3-phosphate). Phosphatidic acid is transported to the mitochondrial outer membrane. Once in, it gets transported into the mitochondrial inner membrane. The phosphatidic acid reacts with cytidine triphosphate through a phosphatidate cytidyltransferase resulting in the release of a CDP-diacylglycerol (CDP-DG). The resulting compound reacts with a glycerol 3-phosphate through a CDP-diacylglycerol-glycerol-3-phosphate 3-phosphatidyltransferase resulting in the release of cytidine monophosphate and phosphatidylglycerophosphate (PGP). PGP reacts with phosphatidylglycerophosphatase GEP4 resulting in the release of phosphatidylglycerol (PG). PG reacts with a CDP-DG through a cardiolipin synthase resulting in the release of CL and cytidine monophosphate. Cardiolipin remodelling begins with the removal of an acyl chain to form 1-monolysocardiolipin (1-MLCL) via the lipase Cld1p. This is followed by the enzyme Taz1p transferring an acyl chain from a phospholipid (e.g. phosphatidylcholine) to reform cardiolipin.

## References
PMID 8196651, PMID 7961476, PMID 15210723, PMID 7476212, PMID 8789261, PMID 9169874, PMID 11544256, PMID 8196765, PMID 24374639, PMID 7608137, PMID 1332308, PMID 8972579, PMID 8203164